One subsystem of Model Exported from COBRA Toolbox (emilpaulitz/PCM), a genome-scale metabolic model of Arabidopsis thaliana: 8 reactions and 5 genes.

reaction | equation | compartment | EC | gene rule | PMID
4-hydroxyphenylpyruvate:oxygen oxidoreductase (hydroxylating,decarboxylating); 1.13.11.27 | O2, oxygen + 3-(4-Hydroxyphenyl)pyruvate → CO2, carbon dioxide + Homogentisate | chloroplast | 1.13.11.27 | PDS1 [AT1G06570] | -
phytyl-diphosphate:homogentisate phytyltransferase (decarboxylating) | [PR010401] Phytyl_diphosphate + Homogentisate → CO2, carbon dioxide + Diphosphate, Pyrophosphate + 2-Methyl-6-phytylquinol | chloroplast | 2.5.1.115 | HPT1 [At2g18950] | -
S-adenosyl-L-methionine:2-methyl-6-phytyl-1,4-benzoquinol C3-methyltransferase | S-Adenosylmethionine + 2-Methyl-6-phytylquinol ⇌ Adenosylhomocysteine + H+, proton + 2,3-Dimethyl-5-phytylquinol | chloroplast | 2.1.1.295 | APG1 [At3g63410] | -
rxn07339 | S-Adenosylmethionine + beta-Tocopherol ⇌ Adenosylhomocysteine + H+, proton + alpha-Tocopherol | chloroplast | - | unknown gene | -
gamma-tocopherol lyase (decyclizing) | 2,3-Dimethyl-5-phytylquinol ⇌ gamma-Tocopherol | chloroplast | 5.5.1.24 | VTE1 [At4g32770] | -
S-adenosyl-L-methionine:gamma-tocopherol 5-O-methyltransferase | S-Adenosylmethionine + gamma-Tocopherol → Adenosylhomocysteine + H+, proton + alpha-Tocopherol | chloroplast | 2.1.1.95 | G-TMT [At1g64970] | -
delta-tocopherol lyase (decyclizing) | 2-Methyl-6-phytylquinol ⇌ delta-Tocopherol | chloroplast | 5.5.1.24 | VTE1 [At4g32770] | -
S-adenosyl-L-methionine:delta-tocopherol 5-O-methyltransferase | S-Adenosylmethionine + delta-Tocopherol → Adenosylhomocysteine + H+, proton + beta-Tocopherol | chloroplast | 2.1.1.95 | G-TMT [At1g64970] | -

Subsystem: MetaCyc:vitamin E biosynthesis (tocopherols)